One subsystem of 1196179.3 (emmamglass/PATHGENN), a genome-scale metabolic model of Listeria monocytogenes serotype 1/2a str. 99-6370: 3 reactions and 2 genes.
The model file names no subsystems; reactions are grouped by the subsystem or pathway that their identifiers have in BiGG, VMH, KEGG or MetaCyc, so a group may be only a fragment of its pathway.
Identifiers like lla:L176238 are KEGG genes, often of other species, which seem to stand in for this genome's matching genes.

- 5alpha-Pregnane-3,20-dione + NADP <=> Progesterone + NADPH + H+ in the cytosol. 5alpha-pregnane-3,20-dione:NADP+ 5-oxidoreductase (EC 1.3.1.22, 1.3.1.30), encoded by lla:L176238.
- DOC + NADPH + H+ <=> Allopregnane-21-ol-3,20-dione + NADP in the cytosol. 5alpha-Dihydrodeoxycorticosterone:NADP+ 5-oxidoreductase (EC 1.3.1.30), encoded by lla:L176238.
- Estrone 3-sulfate + H2O => Estrone + Sulfate + H+ in the cytosol. Estrone 3-sulfate sulfohydrolase (EC 3.1.6.1, 3.1.6.2), encoded by vir:X953_15095.

Genes: lla:L176238, vir:X953_15095

Subsystem: Steroid hormone biosynthesis